One subsystem of Psychrobacter_sp_S18_bc14_testmultiplegenomes (TheMEMOLab/SalmonMicrobialGenomeAtlas_SMGA), a genome-scale metabolic model of an organism or community that the file does not name: 4 reactions and 3 genes.

reaction | equation | compartment | EC | gene rule | PMID
Adenine Phosphoribosyltransferase | Adenine + 5-Phospho-alpha-D-ribose 1-diphosphate → AMP + Diphosphate | cytosol | 2.4.2.7, 2.4.2.8 | Psychrobacter_sp._S18_bc14__testmultiplegenomes.RAST.CDS.752 | -
Guanine Phosphoribosyltransferase | Guanine + 5-Phospho-alpha-D-ribose 1-diphosphate → GMP + Diphosphate | cytosol | 2.4.2.22, 2.4.2.7, 2.4.2.8 | Psychrobacter_sp._S18_bc14__testmultiplegenomes.RAST.CDS.626 | -
Hypoxanthine Phosphoribosyltransferase (Hypoxanthine) | Hypoxanthine + 5-Phospho-alpha-D-ribose 1-diphosphate → IMP + Diphosphate | cytosol | 2.4.2.8 | Psychrobacter_sp._S18_bc14__testmultiplegenomes.RAST.CDS.626 | -
uracil phosphoribosyltransferase | 5-Phospho-alpha-D-ribose 1-diphosphate + uracil → Diphosphate + UMP | cytosol | 2.4.2.9 | Psychrobacter_sp._S18_bc14__testmultiplegenomes.RAST.CDS.2008 | -

Subsystem: Nucleotide salvage pathway